Glycerophospholipid metabolism in Leuconostoc citreum KM20
Subsystem of KBase model GCF_000026405.1, a genome-scale metabolic model of Leuconostoc citreum KM20. It holds 44 reactions and 14 genes.
The model file names no subsystems; reactions are grouped by the subsystem or pathway that their identifiers have in BiGG, VMH, KEGG or MetaCyc, so a group may be only a fragment of its pathway.

1. diacylglycerol kinase (n-C14:1) (rxn08296_c0), EC 2.7.1.107
   ATP + 1,2-Diacyl-sn-glycerol ditetradec-7-enoyl ⇌ ADP + 1,2-ditetradec-7-enoyl-sn-glycerol 3-phosphate  (cytosol)
   Genes: LCK_RS03680

2. CDP-diacylglycerol synthetase (n-C14:1) (rxn08308_c0), EC 2.7.7.41
   CTP + 1,2-ditetradec-7-enoyl-sn-glycerol 3-phosphate ⇌ PPi + H+ + CDP-1,2-ditetradec-7-enoylglycerol  (cytosol)
   Genes: LCK_RS03270

3. Phosphatidylglycerol synthase (n-C14:1) (rxn09110_c0), EC 2.7.8.5
   Glycerol-3-phosphate + CDP-1,2-ditetradec-7-enoylglycerol ⇌ CMP + Phosphatidylglycerophosphate ditetradec-7-enoyl  (cytosol)
   Genes: LCK_RS06465

4. Glycerophosphodiester phosphodiesterase (Glycerophosphoglycerol) (rxn08669_c0), EC 3.1.4.46
   H2O + Glycerophosphoglycerol → H+ + Glycerol-3-phosphate + Glycerol  (cytosol)
   Genes: LCK_RS05180 and LCK_RS00600 and LCK_RS02300 and LCK_RS04170 and LCK_RS08920

5. sn-Glycerol-3-phosphate:NADP+ 2-oxidoreductase (rxn00612_c0), EC 1.1.1.94
   NADP + Glycerol-3-phosphate ⇌ NADPH + H+ + Glycerone-phosphate  (cytosol)
   Genes: LCK_RS06400
   KEGG R00844

6. sn-Glycerol-3-phosphate:NAD+ 2-oxidoreductase (rxn00611_c0), EC 1.1.1.8, 1.1.1.94
   NAD + Glycerol-3-phosphate ⇌ NADH + H+ + Glycerone-phosphate  (cytosol)
   Genes: LCK_RS06400
   KEGG R00842

7. glycerol-3-phosphate acyltransferase (C18:0) (rxn08551_c0), EC 2.3.1.15
   H+ + Glycerol-3-phosphate + Octadecanoyl-ACP → ACP + 1-octadecanoyl-sn-glycerol 3-phosphate  (cytosol)
   Genes: LCK_RS02360 and LCK_RS05670

8. 1-octadecanoyl-sn-glycerol 3-phosphate O-acyltransferase (n-C18:0) (rxn08088_c0), EC 2.3.1.51
   2 H+ + Octadecanoyl-ACP + 1-octadecanoyl-sn-glycerol 3-phosphate → ACP + 1,2-dioctadecanoyl-sn-glycerol 3-phosphate  (cytosol)
   Genes: LCK_RS05060

9. CDP-diacylglycerol synthetase (n-C18:0) (rxn08311_c0), EC 2.7.7.41
   CTP + 1,2-dioctadecanoyl-sn-glycerol 3-phosphate ⇌ PPi + H+ + CDP-1,2-dioctadecanoylglycerol  (cytosol)
   Genes: LCK_RS03270

10. Phosphatidylglycerol synthase (n-C18:0) (rxn09113_c0), EC 2.7.8.5
   Glycerol-3-phosphate + CDP-1,2-dioctadecanoylglycerol ⇌ CMP + Phosphatidylglycerophosphate dioctadecanoyl  (cytosol)
   Genes: LCK_RS06465

11. phosphatidylglycerol phosphate phosphatase (n-C18:0) (rxn09106_c0), EC 3.1.3.27
   H2O + Phosphatidylglycerophosphate dioctadecanoyl → Phosphate + H+ + Phosphatidylglycerol dioctadecanoyl  (cytosol)

12. Phosphatidylserine syntase (n-C18:0) (rxn09210_c0), EC 2.7.8.8
   L-Serine + CDP-1,2-dioctadecanoylglycerol → CMP + 2 H+ + phosphatidylserine dioctadecanoyl  (cytosol)

13. Phosphatidylserine decarboxylase (n-C18:0) (rxn09202_c0), EC 4.1.1.65
   2 H+ + phosphatidylserine dioctadecanoyl → CO2 + phosphatidylethanolamine dioctadecanoyl  (cytosol)

14. diacylglycerol kinase (n-C18:0) (rxn08299_c0), EC 2.7.1.107
   ATP + 1,2-Diacyl-sn-glycerol dioctadecanoyl ⇌ ADP + 1,2-dioctadecanoyl-sn-glycerol 3-phosphate  (cytosol)
   Genes: LCK_RS03680

15. Phosphatidylglycerol synthase (n-C16:0) (rxn09111_c0), EC 2.7.8.5
   Glycerol-3-phosphate + CDP-1,2-dihexadecanoylglycerol ⇌ CMP + Phosphatidylglycerophosphate dihexadecanoyl  (cytosol)
   Genes: LCK_RS06465

16. Phosphatidylglycerol synthase (n-C18:1) (rxn09114_c0), EC 2.7.8.5
   Glycerol-3-phosphate + CDP-1,2-dioctadec-11-enoylglycerol ⇌ CMP + Phosphatidylglycerophosphate dioctadec-11-enoyl  (cytosol)
   Genes: LCK_RS06465

17. glycerol-3-phosphate acyltransferase (C12:0) (rxn08546_c0), EC 2.3.1.15
   Glycerol-3-phosphate + Dodecanoyl-ACP → ACP + 1-dodecanoyl-sn-glycerol 3-phosphate  (cytosol)
   Genes: LCK_RS02360 and LCK_RS05670

18. 1-tetradecanoyl-sn-glycerol 3-phosphate O-acyltransferase (n-C12:0) (rxn08083_c0), EC 2.3.1.51
   H+ + Dodecanoyl-ACP + 1-dodecanoyl-sn-glycerol 3-phosphate → ACP + 1,2-didodecanoyl-sn-glycerol 3-phosphate  (cytosol)
   Genes: LCK_RS05060

19. CDP-diacylglycerol synthetase (n-C12:0) (rxn08306_c0), EC 2.7.7.41
   CTP + 1,2-didodecanoyl-sn-glycerol 3-phosphate ⇌ PPi + H+ + CDP-1,2-didodecanoylglycerol  (cytosol)
   Genes: LCK_RS03270

20. Phosphatidylglycerol synthase (n-C12:0) (rxn09108_c0), EC 2.7.8.5
   Glycerol-3-phosphate + CDP-1,2-didodecanoylglycerol ⇌ CMP + Phosphatidylglycerophosphate didodecanoyl  (cytosol)
   Genes: LCK_RS06465

21. diacylglycerol kinase (n-C12:0) (rxn08294_c0), EC 2.7.1.107
   ATP + 1,2-Diacyl-sn-glycerol didodecanoyl ⇌ ADP + 1,2-didodecanoyl-sn-glycerol 3-phosphate  (cytosol)
   Genes: LCK_RS03680

22. glycerol-3-phosphate acyltransferase (C14:0) (rxn08547_c0), EC 2.3.1.15
   Glycerol-3-phosphate + Myristoyl-ACP → ACP + 1-tetradecanoyl-sn-glycerol 3-phosphate  (cytosol)
   Genes: LCK_RS02360 and LCK_RS05670

23. 1-tetradecanoyl-sn-glycerol 3-phosphate O-acyltransferase (n-C14:0) (rxn08084_c0), EC 2.3.1.51
   H+ + Myristoyl-ACP + 1-tetradecanoyl-sn-glycerol 3-phosphate → ACP + 1,2-ditetradecanoyl-sn-glycerol 3-phosphate  (cytosol)
   Genes: LCK_RS05060

24. CDP-diacylglycerol synthetase (n-C14:0) (rxn08307_c0), EC 2.7.7.41
   CTP + 1,2-ditetradecanoyl-sn-glycerol 3-phosphate ⇌ PPi + H+ + CDP-1,2-ditetradecanoylglycerol  (cytosol)
   Genes: LCK_RS03270

25. Phosphatidylglycerol synthase (n-C14:0) (rxn09109_c0), EC 2.7.8.5
   Glycerol-3-phosphate + CDP-1,2-ditetradecanoylglycerol ⇌ CMP + Phosphatidylglycerophosphate ditetradecanoyl  (cytosol)
   Genes: LCK_RS06465

26. diacylglycerol kinase (n-C14:0) (rxn08295_c0), EC 2.7.1.107
   ATP + 1,2-Diacyl-sn-glycerol ditetradecanoyl ⇌ ADP + 1,2-ditetradecanoyl-sn-glycerol 3-phosphate  (cytosol)
   Genes: LCK_RS03680

27. glycerol-3-phosphate acyltransferase (C18:1) (rxn08552_c0), EC 2.3.1.15
   2 H+ + Glycerol-3-phosphate + Octadecenoyl-ACP → ACP + 1-octadec-11-enoyl-sn-glycerol 3-phosphate  (cytosol)
   Genes: LCK_RS02360 and LCK_RS05670

28. 1-octadec-7-enoyl-sn-glycerol 3-phosphate O-acyltransferase (n-C18:1) (rxn08089_c0), EC 2.3.1.51
   H+ + Octadecenoyl-ACP + 1-octadec-11-enoyl-sn-glycerol 3-phosphate → ACP + 1,2-dioctadec-11-enoyl-sn-glycerol 3-phosphate  (cytosol)
   Genes: LCK_RS05060

29. diacylglycerol kinase (n-C18:1) (rxn08300_c0), EC 2.7.1.107
   ATP + 1,2-Diacyl-sn-glycerol dioctadec-11-enoyl ⇌ ADP + 1,2-dioctadec-11-enoyl-sn-glycerol 3-phosphate  (cytosol)
   Genes: LCK_RS03680

30. CDP-diacylglycerol synthetase (n-C18:1) (rxn08312_c0), EC 2.7.7.41
   CTP + 1,2-dioctadec-11-enoyl-sn-glycerol 3-phosphate ⇌ PPi + H+ + CDP-1,2-dioctadec-11-enoylglycerol  (cytosol)
   Genes: LCK_RS03270

31. CTP:sn-glycerol-3-phosphate cytidylyltransferase (rxn00621_c0), EC 2.7.7.39
   CTP + Glycerol-3-phosphate ⇌ PPi + CDPglycerol  (cytosol)
   Genes: LCK_RS06145 and LCK_RS05820
   KEGG R00856

32. glycerol-3-phosphate acyltransferase (C14:1) (rxn08548_c0), EC 2.3.1.15
   2 H+ + Glycerol-3-phosphate + Tetradecenoyl-ACP → ACP + 1-tetradec-7-enoyl-sn-glycerol 3-phosphate  (cytosol)
   Genes: LCK_RS02360 and LCK_RS05670

33. 1-tetradec-7-enoyl-sn-glycerol 3-phosphate O-acyltransferase (n-C14:1) (rxn08085_c0), EC 2.3.1.51
   H+ + Tetradecenoyl-ACP + 1-tetradec-7-enoyl-sn-glycerol 3-phosphate → ACP + 1,2-ditetradec-7-enoyl-sn-glycerol 3-phosphate  (cytosol)
   Genes: LCK_RS05060

34. glycerol-3-phosphate acyltransferase (C16:1) (rxn08550_c0), EC 2.3.1.15
   2 H+ + Glycerol-3-phosphate + Hexadecenoyl-ACP → ACP + 1-hexadec-9-enoyl-sn-glycerol 3-phosphate  (cytosol)
   Genes: LCK_RS02360 and LCK_RS05670

35. 1-hexadec-7-enoyl-sn-glycerol 3-phosphate O-acyltransferase (n-C16:1) (rxn08087_c0), EC 2.3.1.51
   H+ + Hexadecenoyl-ACP + 1-hexadec-9-enoyl-sn-glycerol 3-phosphate → ACP + 1,2-dihexadec-9-enoyl-sn-glycerol 3-phosphate  (cytosol)
   Genes: LCK_RS05060

36. CDP-diacylglycerol synthetase (n-C16:1) (rxn08310_c0), EC 2.7.7.41
   CTP + 1,2-dihexadec-9-enoyl-sn-glycerol 3-phosphate ⇌ PPi + H+ + CDP-1,2-dihexadec-9-enoylglycerol  (cytosol)
   Genes: LCK_RS03270

37. Phosphatidylglycerol synthase (n-C16:1) (rxn09112_c0), EC 2.7.8.5
   Glycerol-3-phosphate + CDP-1,2-dihexadec-9-enoylglycerol ⇌ CMP + Phosphatidylglycerophosphate dihexadec-9-enoyl  (cytosol)
   Genes: LCK_RS06465

38. diacylglycerol kinase (n-C16:1) (rxn08298_c0), EC 2.7.1.107
   ATP + 1,2-Diacyl-sn-glycerol dihexadec-9-enoyl ⇌ ADP + 1,2-dihexadec-9-enoyl-sn-glycerol 3-phosphate  (cytosol)
   Genes: LCK_RS03680

39. glycerol-3-phosphate acyltransferase (C16:0) (rxn08549_c0), EC 2.3.1.15
   2 H+ + Glycerol-3-phosphate + Palmitoyl-ACP → ACP + 1-hexadecanoyl-sn-glycerol 3-phosphate  (cytosol)
   Genes: LCK_RS02360 and LCK_RS05670

40. 1-hexadecanoyl-sn-glycerol 3-phosphate O-acyltransferase (n-C16:0) (rxn08086_c0), EC 2.3.1.51
   H+ + Palmitoyl-ACP + 1-hexadecanoyl-sn-glycerol 3-phosphate → ACP + 1,2-dihexadecanoyl-sn-glycerol 3-phosphate  (cytosol)
   Genes: LCK_RS05060

41. diacylglycerol kinase (n-C16:0) (rxn08297_c0), EC 2.7.1.107
   ATP + 1,2-Diacyl-sn-glycerol dihexadecanoyl ⇌ ADP + 1,2-dihexadecanoyl-sn-glycerol 3-phosphate  (cytosol)
   Genes: LCK_RS03680

42. CDP-diacylglycerol synthetase (n-C16:0) (rxn08309_c0), EC 2.7.7.41
   CTP + 1,2-dihexadecanoyl-sn-glycerol 3-phosphate ⇌ PPi + H+ + CDP-1,2-dihexadecanoylglycerol  (cytosol)
   Genes: LCK_RS03270

43. sn-Glycero-3-phosphocholine glycerophosphohydrolase (rxn00758_c0), EC 3.1.4.2, 3.1.4.46
   H2O + Glycerophosphocholine → H+ + Glycerol-3-phosphate + Choline  (cytosol)
   Genes: LCK_RS05180 and LCK_RS00600 and LCK_RS02300 and LCK_RS04170 and LCK_RS08920
   KEGG R01030

44. sn-Glycero-3-phosphoethanolamine glycerophosphohydrolase (rxn01073_c0), EC 3.1.4.2, 3.1.4.46
   H2O + Glycerophosphoethanolamine → H+ + Glycerol-3-phosphate + Aminoethanol  (cytosol)
   Genes: LCK_RS05180 and LCK_RS00600 and LCK_RS02300 and LCK_RS04170 and LCK_RS08920
   KEGG R01470